One subsystem of 1476973.0 (lanl/friendlyNets), a genome-scale metabolic model of Peptostreptococcaceae bacterium VA2: 15 reactions and 15 genes.
The model file names no subsystems; reactions are grouped by the subsystem or pathway that their identifiers have in BiGG, VMH, KEGG or MetaCyc, so a group may be only a fragment of its pathway.

1. NAD+ phosphohydrolase, EC 3.6.1.22, 3.6.1.9
   H2O + NAD → AMP + 2 H+ + Nicotinamide ribonucleotide  (cytosol)
   Genes: MCT4583862.1

2. Nicotinamide ribonucleotide phosphohydrolase, EC 3.1.3.5
   Nicotinamide ribonucleotide + H2O → N-Ribosylnicotinamide + Phosphate  (cytosol)
   Genes: MCT4585150.1 or MCT4585767.1 or MCT4585782.1

3. N-Ribosylnicotinamide:orthophosphate ribosyltransferase, EC 2.4.2.1
   Phosphate + N-Ribosylnicotinamide ⇌ Nicotinamide + H+ + Ribose 1-phosphate  (cytosol)
   Genes: MCT4585080.1 or MCT4585081.1 or MCT4585080.1 or MCT4585081.1

4. Nicotinate D-ribonucleoside:orthophosphate ribosyltransferase, EC 2.4.2.1
   Phosphate + Nicotinate D-ribonucleoside ⇌ H+ + Niacin + Ribose 1-phosphate  (cytosol)
   Genes: MCT4585080.1 or MCT4585081.1

5. nicotinic acid mononucleotide pyrophosphorylase, EC 2.4.2.11, 6.3.4.21
   Niacin + H2O + ATP + PRPP → ADP + Phosphate + PPi + H+ + Nicotinate ribonucleotide  (cytosol)
   Genes: MCT4584141.1

6. Nicotinate D-ribonucleotide phosphohydrolase, EC 3.1.3.5
   Nicotinate ribonucleotide + H2O → Nicotinate D-ribonucleoside + Phosphate  (cytosol)
   Genes: MCT4584392.1 or MCT4585767.1 or MCT4585782.1 or MCT4585150.1

7. Nicotinamide-D-ribonucleotide amidohydrolase, EC 3.5.1.42
   H2O + Nicotinamide ribonucleotide ⇌ NH3 + Nicotinate ribonucleotide  (cytosol)
   Genes: MCT4583476.1

8. ATP:nicotinamide-nucleotide adenylyltransferase, EC 2.7.7.1, 2.7.7.18
   ATP + Nicotinate ribonucleotide ⇌ Deamido-NAD + PPi  (cytosol)
   Genes: MCT4585023.1

9. deamido-NAD+:ammonia ligase (AMP-forming), EC 6.3.1.5, 6.3.5.1
   ATP + NH3 + Deamido-NAD → NAD + PPi + AMP + 2 H+  (cytosol)
   Genes: MCT4585251.1

10. Nicotinate D-ribonucleotide:diphosphate phosphoribosyltransferase, EC 2.4.2.11
   PPi + Nicotinate ribonucleotide ⇌ PRPP + Niacin  (cytosol)
   Genes: MCT4584141.1

11. Nicotinate-nucleotide:pyrophosphate phosphoribosyltransferase (carboxylating), EC 2.4.2.19
   H+ + PRPP + Quinolinate → CO2 + PPi + Nicotinate ribonucleotide  (cytosol)
   Genes: MCT4585549.1

12. ATP:nicotinamide-nucleotide adenylyltransferase, EC 2.7.7.1, 2.7.7.18
   ATP + Nicotinamide ribonucleotide → NAD + PPi  (cytosol)
   Genes: MCT4585023.1

13. ATP:NAD+ 2'-phosphotransferase, EC 2.7.1.23
   ATP + NAD → NADP + ADP + H+  (cytosol)
   Genes: MCT4584848.1

14. L-aspartate:oxygen oxidoreductase, EC 1.4.3.16
   O2 + L-Aspartate → H2O2 + H+ + Iminoaspartate  (cytosol)
   Genes: MCT4585550.1

15. glycerone phosphate:iminosuccinate alkyltransferase (cyclizing), EC 2.5.1.72
   Glycerone-phosphate + Iminoaspartate → Quinolinate + 2 H2O + Phosphate  (cytosol)
   Genes: MCT4585551.1

Genes: MCT4585551.1, MCT4584392.1, MCT4585767.1, MCT4585782.1, MCT4585150.1, MCT4583476.1, MCT4585549.1, MCT4585023.1, MCT4585080.1, MCT4585081.1, MCT4584141.1, MCT4583862.1, MCT4584848.1, MCT4585550.1, MCT4585251.1

Subsystem: Nicotinate and nicotinamide metabolism